One subsystem of Path2Models BMID000000142725, a genome-scale metabolic model of Haloferax mediterranei (strain ATCC 33500 / DSM 1411 / JCM 8866 / NBRC 14739 / NCIMB 2177 / R-4): 1 reaction and 1 gene.
The model assigns no subsystems; reactions are grouped by the KEGG pathway of their KEGG reaction, so a group may be only a fragment of its pathway. Arrows are two-way because the pipeline did not curate directions.

- H(+) + malonyl-CoA(5-) + ADP + phosphate <-> acetyl-CoA(4-) + ATP + bicarbonate in the intracellular. Acetyl-CoA:carbon-dioxide ligase (ADP-forming) (EC 6.4.1.2), encoded by pccA.

Subsystem: Tetracycline biosynthesis